EL (cumbof/muODE): L-cysteine biosynthesis I
Organism: an organism or community that the file does not name
6 reactions and 3 genes.

reaction | equation | compartment | EC | gene rule | PMID
rxn00423_c0: acetyl-CoA:L-serine O-acetyltransferase | Acetyl-CoA + L-Serine → CoA + O-Acetyl-L-serine | cytosol | 2.3.1.30 | CP001726_1_2231 | -
rxn00649_c0: O3-acetyl-L-serine:hydrogen-sulfide 2-amino-2-carboxyethyltransferase | O-Acetyl-L-serine + H2S → Acetate + L-Cysteine | cytosol | 2.5.1.47 | CP001726_1_2282 | -
rxn02246_c0: O3-Acetyl-L-serine acetate-lyase (adding hydrogen sulfide) | O-Acetyl-L-serine + H2S2O3 ⇌ H+ + Acetate + S-sulfocysteine | cytosol | 2.5.1.47 | CP001726_1_2282 | -
rxn09886_c0: cysteine synthase (Selenide) | O-Acetyl-L-serine + Selenide ⇌ H+ + Acetate + L-Selenocysteine | cytosol | 2.5.1.47 | CP001726_1_2282 | -
rxn02571_c0: O3-Acetyl-L-serine acetate-lyase (adding hydrogen sulfide) | O-Acetyl-L-serine + Selenide → H+ + Acetate + Selenocysteine | cytosol | 2.5.1.47 | CP001726_1_2282 | -
rxn05733_c0: O3-acetyl-L-serine:thiosulfate 2-amino-2-carboxyethyltransferase (reducing, L-cysteine-forming) | O-Acetyl-L-serine + H2S2O3 + trdrd → H+ + Acetate + L-Cysteine + Sulfite + trdox | cytosol | 2.5.1.49 | CP001726_1_2282 or CP001726_1_298 | -